A KEGG organism pathway
Organism: Lysinibacillus sp. OF-1 (Prokaryotes > Bacteria > Bacilli > Lysinibacillus)
Projected from a reference pathway through KEGG orthologs, so not all of it need apply to this organism.
Only part of this genome's gene assignments is listed here.

[Reaction sequence 1]
1. 5-Phospho-alpha-D-ribose 1-diphosphate <=> 1-(5-Phospho-D-ribosyl)-ATP. 1-(5-Phospho-D-ribosyl)-ATP + Diphosphate <=> ATP + 5-Phospho-alpha-D-ribose 1-diphosphate (R01071, EC 2.4.2.17). Catalysed by ATP phosphoribosyltransferase: hisG (NV349_18915).
2. 1-(5-Phospho-D-ribosyl)-ATP => Phosphoribosyl-AMP. 1-(5-Phospho-D-ribosyl)-ATP + H2O <=> Phosphoribosyl-AMP + Diphosphate (R04035, EC 3.6.1.31). Catalysed by phosphoribosyl-AMP cyclohydrolase / phosphoribosyl-ATP pyrophosphohydrolase: hisIE (NV349_18890).
3. Phosphoribosyl-AMP => 5-(5-Phospho-D-ribosylaminoformimino)-1-(5-phosphoribosyl)-imidazole-4-carboxamide. Phosphoribosyl-AMP + H2O <=> 5-(5-Phospho-D-ribosylaminoformimino)-1-(5-phosphoribosyl)-imidazole-4-carboxamide (R04037, EC 3.5.4.19). Catalysed by phosphoribosyl-AMP cyclohydrolase / phosphoribosyl-ATP pyrophosphohydrolase: hisIE.
4. 5-(5-Phospho-D-ribosylaminoformimino)-1-(5-phosphoribosyl)-imidazole-4-carboxamide <=> N-(5'-Phospho-D-1'-ribulosylformimino)-5-amino-1-(5''-phospho-D-ribosyl)-4-imidazolecarboxamide (R04640, EC 5.3.1.16). Catalysed by phosphoribosylformimino-5-aminoimidazole carboxamide ribotide isomerase: hisA (NV349_15505).
5. N-(5'-Phospho-D-1'-ribulosylformimino)-5-amino-1-(5''-phospho-D-ribosyl)-4-imidazolecarboxamide => D-erythro-1-(Imidazol-4-yl)glycerol 3-phosphate. N-(5'-Phospho-D-1'-ribulosylformimino)-5-amino-1-(5''-phospho-D-ribosyl)-4-imidazolecarboxamide + L-Glutamine <=> D-erythro-1-(Imidazol-4-yl)glycerol 3-phosphate + 1-(5'-Phosphoribosyl)-5-amino-4-imidazolecarboxamide + L-Glutamate (R04558, EC 4.3.2.10). Catalysed by imidazole glycerol-phosphate synthase subunit HisF: hisF (NV349_18895); imidazole glycerol-phosphate synthase subunit HisH: hisH (NV349_18900).
6. D-erythro-1-(Imidazol-4-yl)glycerol 3-phosphate => 3-(Imidazol-4-yl)-2-oxopropyl phosphate. D-erythro-1-(Imidazol-4-yl)glycerol 3-phosphate <=> 3-(Imidazol-4-yl)-2-oxopropyl phosphate + H2O (R03457, EC 4.2.1.19). Catalysed by imidazoleglycerol-phosphate dehydratase: hisB (NV349_18905).
7. 3-(Imidazol-4-yl)-2-oxopropyl phosphate <=> L-Histidinol phosphate. L-Histidinol phosphate + 2-Oxoglutarate <=> 3-(Imidazol-4-yl)-2-oxopropyl phosphate + L-Glutamate (R03243, EC 2.6.1.9). Catalysed by histidinol-phosphate aminotransferase: hisC (NV349_07205).
8. L-Histidinol phosphate => L-Histidinol. L-Histidinol phosphate + H2O <=> L-Histidinol + Orthophosphate (R03013, EC 3.1.3.15). Catalysed by histidinol-phosphatase (PHP family): hisJ (NV349_17075).
9. L-Histidinol => L-Histidinal. L-Histidinol + NAD+ <=> L-Histidinal + NADH + H+ (R03012, EC 1.1.1.23). Catalysed by histidinol dehydrogenase: hisD (NV349_18910).
10. L-Histidinal => L-Histidine. L-Histidinal + H2O + NAD+ <=> L-Histidine + NADH + H+ (R01163, EC 1.1.1.23). Catalysed by histidinol dehydrogenase: hisD.

[Further reactions]
- L-Histidine => Urocanate. L-Histidine <=> Urocanate + Ammonia (R01168, EC 4.3.1.3). Catalysed by histidine ammonia-lyase: hutH (NV349_01155).
- 4-Imidazolone-5-propanoate => N-Formimino-L-glutamate. 4-Imidazolone-5-propanoate + H2O <=> N-Formimino-L-glutamate (R02288, EC 3.5.2.7). Catalysed by imidazolonepropionase: hutI (NV349_01165).

Name of this pathway: Histidine metabolism - Lysinibacillus sp. OF-1
KEGG pathway lyo00340
Class: Metabolism > Amino acid metabolism

[Modules complete in this genome]
- Histidine biosynthesis, PRPP => histidine (M00026)
- Histidine degradation, histidine => N-formiminoglutamate => glutamate (M00045)
